AGORA2 Escherichia coli O55 H7 str CB9615: Peptide metabolism
Organism: Escherichia coli O55 H7 str CB9615
18 reactions and 8 genes.

1. Hydrolysis of L-alanyl-L-aspartate, EC 3.4.11.23
   L-alanyl-L-aspartate + H2O <=> L-alanine + L-aspartate  (cytosol)
   Genes: G2583_RS00865 or G2583_RS26180 or G2583_RS15010 or G2583_RS05950 or G2583_RS01385 or G2583_RS05380 or G2583_RS15685 or (G2583_RS26430 or G2583_RS05380)

2. Hydrolysis of L-alanyl-L-glutamine, EC 3.4.11.23
   L-alanyl-L-glutamine + H2O <=> L-alanine + L-glutamine  (cytosol)
   Genes: G2583_RS00865 or G2583_RS26180 or G2583_RS15010 or G2583_RS05950 or G2583_RS01385 or G2583_RS05380 or G2583_RS15685 or (G2583_RS05380 or G2583_RS26430)

3. Hydrolysis of L-alanyl-L-glutamate, EC 3.4.11.23
   L-alanyl-L-glutamate + H2O <=> L-alanine + L-glutamate  (cytosol)
   Genes: G2583_RS00865 or G2583_RS26180 or G2583_RS15010 or G2583_RS05950 or G2583_RS01385 or G2583_RS05380 or G2583_RS15685 or (G2583_RS05380 or G2583_RS26430)

4. Hydrolysis of L-alanylglycine, EC 3.4.11.23
   L-alanylglycine + H2O <=> L-alanine + Glycine  (cytosol)
   Genes: G2583_RS00865 or G2583_RS26180 or G2583_RS15010 or G2583_RS05950 or G2583_RS01385 or G2583_RS05380 or G2583_RS15685 or (G2583_RS26430 or G2583_RS05380)

5. Hydrolysis of L-alanyl-L-histidine, EC 3.4.11.23
   L-alanyl-L-histidine + H2O <=> L-alanine + L-histidine  (cytosol)
   Genes: G2583_RS00865 or G2583_RS26180 or G2583_RS15010 or G2583_RS05950 or G2583_RS01385 or G2583_RS05380 or G2583_RS15685 or (G2583_RS26430 or G2583_RS05380)

6. Hydrolysis of L-alanyl-L-leucine, EC 3.4.11.23
   L-alanyl-L-leucine + H2O <=> L-alanine + L-leucine  (cytosol)
   Genes: G2583_RS00865 or G2583_RS26180 or G2583_RS15010 or G2583_RS05950 or G2583_RS01385 or G2583_RS05380 or G2583_RS15685 or (G2583_RS05380 or G2583_RS26430)

7. Hydrolysis of L-alanyl-L-threonine, EC 3.4.11.23
   L-alanyl-L-threonine + H2O <=> L-alanine + L-threonine  (cytosol)
   Genes: G2583_RS00865 or G2583_RS26180 or G2583_RS15010 or G2583_RS05950 or G2583_RS01385 or G2583_RS05380 or G2583_RS15685 or (G2583_RS05380 or G2583_RS26430)

8. Hydrolysis of L-methionyl-L-alanine, EC 3.4.11.23
   H2O + L-methionyl-L-alanine <=> L-alanine + L-methionine  (cytosol)
   Genes: G2583_RS00865 or G2583_RS26180 or G2583_RS15010 or G2583_RS05950 or G2583_RS01385 or G2583_RS05380 or G2583_RS15685 or (G2583_RS26430 or G2583_RS05380)

9. Hydrolysis of Glycyl-L-methionine, EC 3.4.11.23
   Glycyl-L-methionine + H2O <=> Glycine + L-methionine  (cytosol)
   Genes: G2583_RS00865 or G2583_RS26180 or G2583_RS15010 or G2583_RS05950 or G2583_RS01385 or G2583_RS05380 or G2583_RS15685 or (G2583_RS05380 or G2583_RS26430)

10. Hydrolysis of Glycyl-L-asparagine, EC 3.4.11.23
   Glycyl-L-asparagine + H2O <=> L-asparagine + Glycine  (cytosol)
   Genes: G2583_RS00865 or G2583_RS26180 or G2583_RS15010 or G2583_RS05950 or G2583_RS01385 or G2583_RS05380 or G2583_RS15685 or (G2583_RS05380 or G2583_RS26430)

11. Hydrolysis of Glycyl-L-aspartate, EC 3.4.11.23
   Glycyl-L-aspartate + H2O <=> L-aspartate + Glycine  (cytosol)
   Genes: G2583_RS00865 or G2583_RS26180 or G2583_RS15010 or G2583_RS05950 or G2583_RS01385 or G2583_RS05380 or G2583_RS15685 or (G2583_RS05380 or G2583_RS26430)

12. Hydrolysis of Glycyl-L-glutamine, EC 3.4.11.23
   Glycyl-L-glutamine + H2O <=> L-glutamine + Glycine  (cytosol)
   Genes: G2583_RS00865 or G2583_RS26180 or G2583_RS15010 or G2583_RS05950 or G2583_RS01385 or G2583_RS05380 or G2583_RS15685 or (G2583_RS05380 or G2583_RS26430)

13. Hydrolysis of Glycyl-L-glutamate, EC 3.4.11.23
   Glycyl-L-glutamate + H2O <=> L-glutamate + Glycine  (cytosol)
   Genes: G2583_RS00865 or G2583_RS26180 or G2583_RS15010 or G2583_RS05950 or G2583_RS01385 or G2583_RS05380 or G2583_RS15685 or (G2583_RS26430 or G2583_RS05380)

14. Hydrolysis of Glycylleucine, EC 3.4.11.2
   Glycylleucine + H2O <=> Glycine + L-leucine  (cytosol)
   Genes: G2583_RS00865 or G2583_RS26180 or G2583_RS15010 or G2583_RS05950 or G2583_RS01385 or G2583_RS05380 or G2583_RS15685 or (G2583_RS05380 or G2583_RS26430)

15. Hydrolysis of Glycylphenylalanine, EC 3.4.11.2
   Glycylphenylalanine + H2O <=> Glycine + L-phenylalanine  (cytosol)
   Genes: G2583_RS00865 or G2583_RS26180 or G2583_RS15010 or G2583_RS05950 or G2583_RS01385 or G2583_RS05380 or G2583_RS15685 or (G2583_RS26430 or G2583_RS05380)

16. Hydrolysis of Prolylglycine, EC 3.4.13.18
   Glycylproline + H2O <=> Glycine + L-proline  (cytosol)
   Genes: G2583_RS00865 or G2583_RS26180 or G2583_RS15010 or G2583_RS05950 or G2583_RS01385 or G2583_RS05380 or G2583_RS15685 or (G2583_RS26430 or G2583_RS05380)

17. Hydrolysis of Glycyl-L-tyrosine, EC 3.4.11.23
   Glycyl-L-tyrosine + H2O <=> Glycine + L-tyrosine  (cytosol)
   Genes: G2583_RS00865 or G2583_RS26180 or G2583_RS15010 or G2583_RS05950 or G2583_RS01385 or G2583_RS05380 or G2583_RS15685 or (G2583_RS05380 or G2583_RS26430)

18. Gly-Cys aminopeptidase
   Gly-Cys + H2O => L-cysteine + Glycine  (cytosol)
   Genes: G2583_RS00865 or G2583_RS26180 or G2583_RS15010 or G2583_RS05950 or G2583_RS01385 or G2583_RS05380 or G2583_RS15685 or (G2583_RS05380 or G2583_RS26430)

Genes: G2583_RS00865, G2583_RS26180, G2583_RS15010, G2583_RS05950, G2583_RS01385, G2583_RS05380, G2583_RS15685, G2583_RS26430